Fatty acid elongation in Lactobacillus kefiranofaciens (strain ZW3)
Subsystem of Path2Models BMID000000140390, a genome-scale metabolic model of Lactobacillus kefiranofaciens (strain ZW3). It holds 2 reactions and 1 gene.
The model assigns no subsystems; reactions are grouped by the KEGG pathway of their KEGG reaction, so a group may be only a fragment of its pathway. Arrows are two-way because the pipeline did not curate directions.

reaction | equation | compartment | EC | gene rule | PMID
butanoyl-CoA:acetyl-CoA C-butanoyltransferase | CoA + 3-oxohexanoyl-CoA ⇌ acetyl-CoA(4-) + butanoyl-CoA | intracellular | 2.3.1.155, 2.3.1.16, 2.3.1.9 | WANG_1021 | -
Palmitoyl-CoA hydrolase | H2O + palmitoyl-CoA ⇌ H(+) + palmitate + CoA | intracellular | 3.1.2.2, 3.1.2.22 | - | -